Akkermansia (TobyL98/RP2_gutFBA): Pentose phosphate pathway
Organism: Akkermansia muciniphila ATCC BAA-835
10 reactions and 8 genes.

1. Deoxyribokinase, EC 2.7.1.15
   ATP + 2-deoxy-D-ribose => H+ + ADP + 2-deoxy-D-ribose 5-phosphate(2-)  (cytosol)
   Genes: 349741.23.peg.2271

2. phosphopentomutase, EC 5.4.2, 5.4.2.2, 5.4.2.7
   alpha-D-Ribose 1-phosphate <=> alpha-D-Ribose 5-phosphate  (cytosol)

3. phosphoribosylpyrophosphate synthetase, EC 2.7.6.1
   ATP + alpha-D-Ribose 5-phosphate <=> H+ + AMP + 5-Phospho-alpha-D-ribose 1-diphosphate  (cytosol)
   Genes: 349741.23.peg.1736

4. transketolase, EC 2.2.1.1
   alpha-D-Ribose 5-phosphate + D-xylulose 5-phosphate(2-) <=> Glyceraldehyde 3-phosphate + Sedoheptulose 7-phosphate  (cytosol)
   Genes: 349741.23.peg.611

5. transaldolase, EC 2.2.1.2
   Glyceraldehyde 3-phosphate + Sedoheptulose 7-phosphate <=> D-Erythrose 4-phosphate + D-Fructose 6-phosphate  (cytosol)

6. Sedoheptulose 1,7-bisphosphate D-glyceraldehyde-3-phosphate-lyase, EC 4.1.2, 4.1.2.13
   Sedoheptulose 1,7-bisphosphate <=> Dihydroxyacetone phosphate + D-Erythrose 4-phosphate  (cytosol)
   Genes: 349741.23.peg.847

7. transketolase, EC 2.2.1.1
   D-Erythrose 4-phosphate + D-xylulose 5-phosphate(2-) <=> Glyceraldehyde 3-phosphate + D-Fructose 6-phosphate  (cytosol)
   Genes: 349741.23.peg.611

8. ATPSedoheptulose 7-phosphate 1-phosphotransferase, EC 2.7.1, 2.7.1.11
   ATP + Sedoheptulose 7-phosphate => H+ + ADP + Sedoheptulose 1,7-bisphosphate  (cytosol)
   Genes: 349741.23.peg.1750 or 349741.23.peg.1978 or 349741.23.peg.252

9. ribokinase, EC 2.7.1.15
   ATP + D-ribose => H+ + ADP + alpha-D-Ribose 5-phosphate  (cytosol)
   Genes: 349741.23.peg.2271

10. ribulose 5-phosphate 3-epimerase, EC 5.1.3.1
   D-ribulose 5-phosphate(2-) <=> D-xylulose 5-phosphate(2-)  (cytosol)
   Genes: 349741.23.peg.1959

Genes: 349741.23.peg.2271, 349741.23.peg.847, 349741.23.peg.1750, 349741.23.peg.1978, 349741.23.peg.252, 349741.23.peg.1736, 349741.23.peg.1959, 349741.23.peg.611